Pathway: Nucleotide metabolism - Anopheles darlingi (American malaria mosquito)
KEGG pathway adar01232
Organism: Anopheles darlingi (American malaria mosquito) (Eukaryotes > Animals > Insects > Diptera)
The steps and any description are KEGG's general ones. This genome's genes are matched to them by orthology.
Only part of this genome's gene assignments is listed here.
Class: Pathway map

## Adenine ribonucleotide biosynthesis, IMP => ADP,ATP (module M00049, complete in this genome)
1) IMP => N6-(1,2-Dicarboxyethyl)-AMP. GTP + IMP + L-Aspartate <=> GDP + Orthophosphate + N6-(1,2-Dicarboxyethyl)-AMP (R01135, EC 6.3.4.4). Catalysed by adenylosuccinate synthase: Adss (125950704).
2) N6-(1,2-Dicarboxyethyl)-AMP => AMP. N6-(1,2-Dicarboxyethyl)-AMP <=> Fumarate + AMP (R01083, EC 4.3.2.2). Catalysed by adenylosuccinate lyase: Adsl (125949149).
3) AMP <=> ADP. ATP + AMP <=> 2 ADP (R00127, EC 2.7.4.3). Catalysed by adenylate kinase: Ak6 (125957167). Alternatively: Nucleoside triphosphate + AMP <=> NDP + ADP (R00333, EC 2.7.4.10). Catalysed by nucleoside-triphosphate--adenylate kinase: Ak3 (125949862).
4) ADP <=> ATP. Reaction R00331.

## Pyrimidine deoxyribonucleotide biosynthesis, UDP => dTTP (module M00938, complete in this genome)
1) UDP <=> dUDP. dUDP + Thioredoxin disulfide + H2O <=> Thioredoxin + UDP (R02018, EC 1.17.4.1). Catalysed by ribonucleoside-diphosphate reductase subunit M1: RnrL (125952016); ribonucleoside-diphosphate reductase subunit M2: RnrS (125957611).
2) dUDP <=> dUTP. Reaction R02331.
3) dUTP => dUMP. dUTP + H2O <=> dUMP + Diphosphate (R02100, EC 3.6.1.23). Catalysed by dUTP diphosphatase: dUTPase (125951699).
4) dUMP => dTMP. Reaction R02101 or R06613.
5) dTMP => dTDP. ATP + dTMP <=> ADP + dTDP (R02094, EC 2.7.4.9). Catalysed by dTMP kinase: 125954036.
6) dTDP <=> dTTP. Reaction R02093.

## Deoxyribonucleotide biosynthesis, ADP/GDP/CDP/UDP => dATP/dGTP/dCTP/dUTP (module M00053, partly present)
1) ADP => dADP. dADP + Thioredoxin disulfide + H2O <=> Thioredoxin + ADP (R02017, EC 1.17.4.1). Catalysed by ribonucleoside-diphosphate reductase subunit M1: RnrL; ribonucleoside-diphosphate reductase subunit M2: RnrS.
2) dADP <=> dATP. Reaction R01137.
3) New starting compound: GDP => dGDP. dGDP + Thioredoxin disulfide + H2O <=> GDP + Thioredoxin (R02019, EC 1.17.4.1). Catalysed by ribonucleoside-diphosphate reductase subunit M1: RnrL; ribonucleoside-diphosphate reductase subunit M2: RnrS.
4) dGDP <=> dGTP. Reaction R01857.
5) New starting compound: CDP => dCDP. dCDP + Thioredoxin disulfide + H2O <=> Thioredoxin + CDP (R02024, EC 1.17.4.1). Catalysed by ribonucleoside-diphosphate reductase subunit M1: RnrL; ribonucleoside-diphosphate reductase subunit M2: RnrS.
6) dCDP <=> dCTP. Reaction R02326.
7) New starting compound: UDP <=> dUDP. Reaction R02018 (RnrL, RnrS), as in step 1 of module M00938.
8) dUDP <=> dUTP. Reaction R02331.

## Pyrimidine ribonucleotide biosynthesis, UMP => UDP/UTP,CDP/CTP (module M00052, partly present)
1) UMP <=> UDP. ATP + UMP <=> ADP + UDP (R00158, EC 2.7.4.14). Catalysed by UMP-CMP kinase: Dak1 (125951205).
2) UDP <=> UTP. Reaction R00156.
3) UTP => CTP. ATP + UTP + Ammonia <=> ADP + Orthophosphate + CTP (R00571, EC 6.3.4.2). Catalysed by CTP synthase: Ctps (125949631). Alternatively: ATP + UTP + L-Glutamine + H2O <=> ADP + Orthophosphate + CTP + L-Glutamate (R00573, EC 6.3.4.2). Catalysed by CTP synthase: Ctps.
4) CTP <=> CDP. Reaction R00570.

## Further reactions
  AMP => IMP. AMP + H2O <=> IMP + Ammonia (R00181, EC 3.5.4.6). Catalysed by AMP deaminase: 125949466.
  Xanthosine 5'-phosphate => GMP. ATP + Xanthosine 5'-phosphate + Ammonia <=> AMP + Diphosphate + GMP (R01230, EC 6.3.5.2). Catalysed by GMP synthase (glutamine-hydrolysing): bur (125948753).
  Xanthosine 5'-phosphate => GMP. ATP + Xanthosine 5'-phosphate + L-Glutamine + H2O <=> AMP + Diphosphate + GMP + L-Glutamate (R01231, EC 6.3.5.2). Catalysed by GMP synthase (glutamine-hydrolysing): bur.
  Guanine => Xanthine. Guanine + H2O <=> Xanthine + Ammonia (R01676, EC 3.5.4.3). Catalysed by guanine deaminase: DhpD (125956554).
  Adenine <=> AMP. AMP + Diphosphate <=> Adenine + 5-Phospho-alpha-D-ribose 1-diphosphate (R00190, EC 2.4.2.7). Catalysed by adenine phosphoribosyltransferase: Aprt (125957237).
  GDP => GMP. GDP + H2O <=> GMP + Orthophosphate (R00328, EC 3.6.1.6). Catalysed by ectonucleoside triphosphate diphosphohydrolase 5/6: NTPase (125960169); soluble calcium-activated nucleotidase 1: 125952774.
  Deoxyguanosine => dGMP. ATP + Deoxyguanosine <=> ADP + dGMP (R01967, EC 2.7.1.145). Catalysed by deoxynucleoside kinase: 125948202.
  dGMP => Deoxyguanosine. dGMP + H2O <=> Deoxyguanosine + Orthophosphate (R01968, EC 3.1.3.89). Catalysed by 5'-deoxynucleotidase: 125948757.
  Uridine <=> Uracil. Uridine + Orthophosphate <=> Uracil + alpha-D-Ribose 1-phosphate (R01876, EC 2.4.2.3). Catalysed by uridine phosphorylase: 125954405.
  CMP <=> CDP. ATP + CMP <=> ADP + CDP (R00512, EC 2.7.4.14). Catalysed by UMP-CMP kinase: Dak1.
  Cytidine => Uridine. Cytidine + H2O <=> Uridine + Ammonia (R01878, EC 3.5.4.5). Catalysed by cytidine deaminase: 125950562.
  dCMP => dUMP. dCMP + H2O <=> dUMP + Ammonia (R01663, EC 3.5.4.12). Catalysed by dCMP deaminase: 125950320.
  dUMP => dUDP. ATP + dUMP <=> ADP + dUDP (R02098, EC 2.7.4.9). Catalysed by dTMP kinase: 125954036.
  dUMP => Deoxyuridine. dUMP + H2O <=> Deoxyuridine + Orthophosphate (R02102, EC 3.1.3.89). Catalysed by 5'-deoxynucleotidase: 125948757.
  Deoxyuridine => dUMP. ATP + Deoxyuridine <=> ADP + dUMP (R02099, EC 2.7.1.145). Catalysed by deoxynucleoside kinase: 125948202.
  dCMP => Deoxycytidine. dCMP + H2O <=> Deoxycytidine + Orthophosphate (R01664, EC 3.1.3.89). Catalysed by 5'-deoxynucleotidase: 125948757.
  Deoxycytidine => dCMP. ATP + Deoxycytidine <=> ADP + dCMP (R01666, EC 2.7.1.145). Catalysed by deoxynucleoside kinase: 125948202.
  dCMP <=> dCDP. ATP + dCMP <=> ADP + dCDP (R01665, EC 2.7.4.14). Catalysed by UMP-CMP kinase: Dak1.
  Deoxycytidine => Deoxyuridine. Deoxycytidine + H2O <=> Deoxyuridine + Ammonia (R02485, EC 3.5.4.5). Catalysed by cytidine deaminase: 125950562.
  dTMP => Thymidine. dTMP + H2O <=> Thymidine + Orthophosphate (R01569, EC 3.1.3.89). Catalysed by 5'-deoxynucleotidase: 125948757.
  Thymidine => dTMP. ATP + Thymidine <=> ADP + dTMP (R01567, EC 2.7.1.145). Catalysed by deoxynucleoside kinase: 125948202.
  Adenosine <=> AMP. ATP + Adenosine <=> ADP + AMP (R00185, EC 2.7.1.20). Catalysed by adenosine kinase: Adk3 (125948754), Adk2 (125956116).
  ATP => ADP. ATP + H2O <=> ADP + Orthophosphate (R00086, EC 3.6.1.15). Catalysed by nucleoside-triphosphatase: 125955844.
  XTP => Xanthosine 5'-phosphate. XTP + H2O <=> Xanthosine 5'-phosphate + Diphosphate (R02720, EC 3.6.1.66). Catalysed by XTP/dITP diphosphohydrolase: 125952104.
  dITP => 2'-Deoxyinosine 5'-phosphate. dITP + H2O <=> 2'-Deoxyinosine 5'-phosphate + Diphosphate (R03531, EC 3.6.1.66). Catalysed by XTP/dITP diphosphohydrolase: 125952104.
  2'-Deoxyinosine 5'-phosphate => Deoxyinosine. 2'-Deoxyinosine 5'-phosphate + H2O <=> Deoxyinosine + Orthophosphate (R12958, EC 3.1.3.89). Catalysed by 5'-deoxynucleotidase: 125948757.
  IDP => IMP. IDP + H2O <=> IMP + Orthophosphate (R00961, EC 3.6.1.6). Catalysed by ectonucleoside triphosphate diphosphohydrolase 5/6: NTPase; soluble calcium-activated nucleotidase 1: 125952774.
  dAMP <=> dADP. ATP + dAMP <=> ADP + dADP (R01547, EC 2.7.4.3). Catalysed by adenylate kinase: Ak6.
  dAMP => Deoxyadenosine. dAMP + H2O <=> Deoxyadenosine + Orthophosphate (R02088, EC 3.1.3.89). Catalysed by 5'-deoxynucleotidase: 125948757.
  Deoxyadenosine => dAMP. ATP + Deoxyadenosine <=> ADP + dAMP (R02089, EC 2.7.1.145). Catalysed by deoxynucleoside kinase: 125948202.

## Modules complete in this genome
  Adenine ribonucleotide biosynthesis, IMP => ADP,ATP (M00049)
  Pyrimidine deoxyribonucleotide biosynthesis, UDP => dTTP (M00938)
